AGORA2 Burkholderia cenocepacia PC184, a genome-scale metabolic model of Burkholderia cenocepacia PC184: subsystems with one or two reactions

Biosynthesis of 12-, 14- and 16-membered macrolides
- 10-Deoxymethymycin + H+ + NADPH + O2 -> H2O + Methymycin + NADP+ in the cytosol. 10-deoxymethymycin,reduced ferredoxin:oxygen oxidoreductase (methymycin-forming), encoded by WP_006480133.1.
- 10-Deoxymethymycin + H+ + NADPH + O2 -> H2O + NADP+ + Neomethymycin in the cytosol. 10-deoxymethymycin,reduced ferredoxin:oxygen oxidoreductase (neomethymycin-forming), encoded by WP_006480133.1.

Polycyclic aromatic hydrocarbon degradation
- 1-Hydroxy-2-naphthoate + 2 H+ + NADH + O2 -> 1,2-Naphthalenediol + CO2 + H2O + NAD+ in the cytosol. Salicylate hydroxylase (EC 1.14.13.1), encoded by BCPG_RS18615 or WP_023475055.1 or BCPG_RS30530.
- H+ + NADH + O2 + Salicylic acid, o-Hydroxybenzoic acid -> Catechol + CO2 + H2O + NAD+ in the cytosol. salicylate,NADH:oxygen oxidoreductase (1-hydroxylating, decarboxylating) (EC 1.14.13.1), encoded by BCPG_RS18615 or WP_023475055.1 or BCPG_RS30530.

Zeatin biosynthesis
- ATP + Dimethylallyl diphosphate + H+ <-> Isopentenyladenosine-5-triphosphate + Diphosphate in the cytosol. 2-Isopentenyl-diphosphate:ATP delta2-isopentenyltransferase, encoded by BCPG_RS02565 or WP_006476340.1.
- ADP + Dimethylallyl diphosphate + H+ <-> Isopnetenyladenosine-5-diphosphate + Diphosphate in the cytosol. 2-Isopentenyl-diphosphate:ADP delta2-isopentenyltransferase, encoded by BCPG_RS02565 or WP_006476340.1.

Fluorobenzoate degradation
- 3-Fluorocatechol + O2 <-> 2-Fluoro-cis,cis-muconate + 2 H+ in the cytosol. 3-fluorocatechol:oxygen 1,2-oxidoreductase, encoded by WP_006479533.1 or BCPG_RS20000.
- 4-Fluorocatechol + O2 <-> 3-Fluoro-cis,cis-muconate + 2 H+ in the cytosol. 4-fluorocatechol:oxygen 1,2-oxidoreductase, encoded by BCPG_RS20000 or WP_006479533.1.

Toluene degradation
- (Hydroxymethylphenyl)succinyl-CoA + NAD+ <-> Benzoylsuccinyl-CoA + H+ + NADH in the cytosol. (3S)-3-Hydroxyacyl-CoA:NAD+ oxidoreductase, encoded by WP_034174374.1 or BCPG_RS02730 or BCPG_RS10975 or WP_006478905.1 or BCPG_RS31215 or BCPG_RS26635 or BCPG_RS10090 or WP_006476368.1.
- 4-Methylmuconolactone <-> 3-Methylmuconolactone in the cytosol. 4-Carboxymethyl-4-methylbut-2-en-1,4-olide methylmutase, encoded by WP_006477946.1.

Carbon fixation pathways in prokaryotes
- 3-hydroxypropanoyl-CoA(4-) <-> H2O + acryloyl-CoA(4-) in the cytosol. 3-Hydroxypropionyl-CoA hydro-lyase, encoded by (BCPG_RS10985 or WP_006480549.1 or WP_006478284.1 or BCPG_RS10975 or BCPG_RS01315 or WP_006477671.1 or BCPG_RS24635 or BCPG_RS09935 or WP_034175363.1 or BCPG_RS04500 or WP_034175201.1 or WP_006477030.1 or WP_006477850.1 or BCPG_RS24645 or WP_034175200.1 or WP_023477580.1 or WP_023477434.1 or WP_006479738.1 or WP_006478907.1 or BCPG_RS10090) or (BCPG_RS05810 or WP_006476918.1).
- 3-hydroxypropanoyl-CoA(4-) + ADP + phosphate <-> 3-hydroxypropionate + ATP + CoA in the cytosol. 3-Hydroxypropionyl-CoA Synthatase, encoded by BCPG_RS27090 or WP_006476108.1.

alpha-Linolenic acid metabolism
- 8-[(1R,2R)-3-Oxo-2-{(Z)-pent-2-enyl}cyclopentyl]octanoate + NADP+ <-> 9(S),13(S)-12-Oxo-PDA + H+ + NADPH in the cytosol. 8-[(1R,2R)-3-oxo-2-{(Z)-pent-2-enyl}cyclopentyl]octanoate:NADP+ 4-oxidoreductase, encoded by WP_006480225.1.

Phosphonate and phosphinate metabolism
- (2-Aminoethyl)phosphonate + Pyruvate -> L-alanine + Phosphonoacetaldehyde in the cytosol. 2 aminoethylphosphonate pyruvate transaminase (EC 2.6.1.37), encoded by BCPG_RS08725 or BCPG_RS25570.
- H2O + Phosphonoacetate <-> Acetate + phosphate in the cytosol. Phosphonoacetate phosphonohydrolase, encoded by WP_012329444.1.

Ether lipid metabolism
- Acyl coenzyme A + 1-Alkenylglycerophosphocholine <-> Choline plasmalogen + CoA + H+ in the cytosol. Acyl-CoA:1-O-alk-1-enyl-glycero-3-phosphocholine 2-O-acyltransferase, encoded by WP_034175071.1.

Polyketide sugar unit biosynthesis
- dTDP-3-oxo-4,6-dideoxy-D-glucose + L-glutamate <-> 2-Oxoglutarate + dTDP-3-amino-3,4,6-trideoxy-D-glucose in the cytosol. dTDP-3-amino-3,4,6-trideoxy-D-glucose:2-oxoglutarate aminotransferase, encoded by WP_023477026.1.

Stilbene, coumarine and lignin synthesis
- cis-beta-D-Glucosyl-2-hydroxycinnamate + H2O -> cis-2-coumarate + D-glucose + H+ in the cytosol. Beta-D-Glucosyl-2-Coumarinate Glucohydrolase (EC 3.2.1.21), encoded by BCPG_RS18270 or WP_034174834.1.

Dioxin degradation
- Biphenyl-2,3-diol + O2 <-> 2,6-Dioxo-6-phenylhexa-3-enoate + H+ in the cytosol. Biphenyl-2,3-diol:oxygen 1,2-oxidoreductase (decyclizing), encoded by BCPG_RS31120.

C5-branched dibasic acid metabolism
- (3S)-Citryl-CoA <-> Acetyl-CoA + H+ + Oxaloacetate in the cytosol. (3S)-citryl-CoA oxaloacetate-lyase (acetyl-CoA-forming), encoded by WP_034174539.1 or BCPG_RS05365.

Caffeine metabolism
- Caffeoyl-CoA + Quinate <-> Chlorogenate + CoA + H+ in the cytosol. Caffeoyl-CoA:quinate O-(hydroxycinnamoyl)transferase, encoded by BCPG_RS16885.

Cyanoamino acid metabolism
- Cyanoglucoside + H2O <-> Cyanohydrin + D-glucose in the cytosol. Cyanoglycoside glucohydrolase, encoded by BCPG_RS18270 or WP_034174834.1.
- (Z)-Phenylacetaldehyde oxime <-> Benzyl cyanide + H2O in the cytosol. (Z)-phenylacetaldehyde-oxime hydro-lyase, encoded by WP_006478469.1 or BCPG_RS14420 or WP_006479726.1.

Diphthamide synthesis
- ATP + Ammonium + Peptide diphthine <-> ADP + H+ + Peptide diphthamide + phosphate in the cytosol. Diphthine:ammonia ligase (ADP-forming), encoded by WP_034174451.1.

Vitamin C metabolism
- dehydroascorbide(1-) + H2O -> (4R,5S)-4,5,6-trihydroxy-2,3-dioxohexanoate + H+ in the cytosol. L-Dehydroascorbate Lactonohydrolase (EC 3.1.1.17), encoded by WP_006479306.1.
- D-glucurono-6,3-lactone + 2 H2O + NAD+ -> D-glucarate(2-) + 3 H+ + NADH in the cytosol. D-Glucuronolactone:NAD+ Oxidoreductase (EC 1.2.1.3), encoded by BCPG_RS25480.

Biosynthesis of vancomycin group antibiotics
- 3,5-Dihydroxyphenylacetyl-CoA + O2 <-> 3,5-Dihydroxyphenylglyoxylate + CoA + 2 H+ in the cytosol. 3,5-dihydroxyphenylacetyl-CoA:oxygen oxidoreductase (3,5-dihydroxyphenylglyoxylate-forming), encoded by WP_034174848.1.

Caprolactam degradation
- H2O + hexano-6-lactone <-> 6-Hydroxyhexanoate + H+ in the cytosol. epsilon-Caprolactone lactonohydrolase, encoded by WP_006479306.1.

Diterpenoid biosynthesis
- 2-Oxoglutarate + Gibberellin A9 + O2 <-> CO2 + Gibberellin A4 + Succinate in the cytosol. (Gibberellin-9),2-oxoglutarate:oxygen oxidoreductase (3beta-hydroxylating), encoded by WP_011694694.1 or WP_006481267.1.
- 2-Oxoglutarate + Gibberellin 20 + O2 -> CO2 + Gibberellin 1 + Succinate in the cytosol. (Gibberellin-20),2-oxoglutarate:oxygen oxidoreductase (3beta-hydroxylating), encoded by WP_006481267.1 or WP_011694694.1.

Heparan sulfate degradation
- H2O + Lactulose -> D-Fructose + D-Galactose in the cytosol. B-galactosidase (Lactulose), encoded by 350702.6.4857_16.peg.

tRNA Charging
- L-Glutamyl-tRNA(Glu) + H+ + NADPH -> L-Glutamate 1-semialdehyde + NADP+ + tRNA (Glu) in the cytosol. glutamyl-tRNA reductase (EC 1.2.1.70), encoded by BCPG_RS06540 or WP_006477063.1.

Tetrahydrobiopterin metabolism
- GTP + H2O -> 7,8-dihydroneopterin 3-triphosphate(4-) + Formate + H+ in the cytosol. GTP Cyclohydrolase I (EC 3.5.4.16), encoded by BCPG_RS23625 or (BCPG_RS19455 or BCPG_RS25430).
- 4a-hydroxytetrahydrobiopterin -> 6,7-dihydrobiopterin + H2O in the cytosol. Tetrahydrobiopterin-4A-Carbinolamine Dehydratase, encoded by BCPG_RS07685.

Xylene degradation
- 2-Hydroxy-6-oxo-7-methylocta-2,4-dienoate + H2O <-> H+ + Isobutyrate, 2-Methylpropanoate + 2-Oxopent-4-enoate in the cytosol. 2-Hydroxy-6-oxo-7-methylocta-2,4-dienoate acylhydrolase, encoded by BCPG_RS00800.
- Acetate + H+ + 2-Oxopent-4-enoate <-> 2-Hydroxy-6-oxo-hept-2,4-dienoate + H2O in the cytosol. 2-hydroxymuconic semi-aldehyde (m-xylene), encoded by BCPG_RS00800.

Glycosphingolipid metabolism
- gibberellin A1(1-) + H2O -> GA2 + D-Galactose in the cytosol. Beta-Galactosidase (EC 3.2.1.23), encoded by WP_006480229.1.

Arachidonic acid metabolism
- 5(S)-HPETE(1-) + 2 Reduced glutathione -> 5(S)-HETE + Oxidized glutathione + H2O in the cytosol. Glutathione Peroxidase (EC 1.11.1.9), encoded by WP_006478474.1.

Biosynthesis of siderophore group nonribosomal peptides
- H2O + Isochorismate -> 2,3-Dihydro-2,3-dihydroxybenzoate + Pyruvate in the cytosol. isochorismatase (EC 3.3.2.1), encoded by WP_006477957.1 or BCPG_RS06520 or BCPG_RS22275 or BCPG_RS28130.

Histone phosphorylation
- Protein serine <-> [Protein]-D-serine in the cytosol. [Protein]-L-serine epimerase, encoded by WP_006478314.1 or BCPG_RS13590.
- ATP + Protein histidine -> ADP + H+ + Protein N-pros-phosphohistidine in the cytosol. ATP:protein-L-histidine N(pi)-phosphotransferase, encoded by BCPG_RS27480 or WP_006480841.1.

Limonene and pinene degradation
- cis-2-Methyl-5-isopropylhexa-2,5-dienal + H2O + NAD+ <-> cis-2-Methyl-5-isopropylhexa-2,5-dienoic acid + 2 H+ + NADH in the cytosol. cis-2-Methyl-5-isopropylhexa-2,5-dienal dehydrogenase, encoded by WP_012338485.1 or BCPG_RS19085.
- H2O + NAD+ + trans-2-Methyl-5-isopropylhexa-2,5-dienal <-> 2 H+ + NADH + trans-2-Methyl-5-isopropylhexa-2,5-dienoic acid in the cytosol. trans-2-Methyl-5-isopropylhexa-2,5-dienal dehydrogenase, encoded by BCPG_RS19085 or WP_012338485.1.

Primary amine metabolism
- H2O + N-Methyl-2-oxoglutaramate <-> 2-Oxoglutarate + methylammonium in the cytosol. N-Methyl-2-oxoglutaramate methylamidohydrolase, encoded by WP_006478742.1 or WP_006476600.1 or WP_006479764.1 or WP_012338897.1.
- p-Hydroxyphenylethanolamine <-> (4-hydroxyphenyl)acetaldehyde + Ammonium in the cytosol. Octopamine hydro-lyase (deaminating), encoded by WP_006480062.1.

Alkaloid synthesis
- N-methylputrescinium(2+) + O2 -> 1-methylpyrrolinium + Hydrogen peroxide + Ammonium in the cytosol. N-Methylputrescine:Oxygen Oxidoreductase (Deaminating) (EC 1.4.3.6), encoded by BCPG_RS23005.

D-Arginine and D-ornithine metabolism
- Ornithine <-> D-ornithinium(1+) in the cytosol. Ornithine racemase, encoded by BCPG_RS10090.

Oxalate metabolism
- ATP + CoA + H+ + oxalate(2-) <-> AMP + oxalyl-CoA + Diphosphate in the cytosol. Oxalate:CoA ligase (AMP-forming) (EC 6.2.1.8), encoded by BCPG_RS03750.

CoA catabolism
- H2O + pantetheine -> cysteaminium + (R)-Pantothenate in the cytosol. (R)-Pantetheine Amidohydrolase (EC 3.5.1.92), encoded by WP_027805884.1 or BCPG_RS03095 or WP_050766419.1.

Isoquinoline alkaloid biosynthesis
- 1,2-Dehydroreticulinium + NADPH <-> NADP+ + (R)-Reticuline in the cytosol. (R)-reticuline:NADP+ oxidoreductase, encoded by WP_034175016.1 or WP_006477993.1 or WP_034174173.1.
- S-Adenosyl-L-methionine + Phospholipid olefinic fatty acid <-> S-Adenosyl-L-homocysteine + H+ + Phospholipid methylene fatty acid in the cytosol. S-Adenosyl-L-methionine:unsaturated-phospholipid methyltransferase, encoded by WP_023475784.1 or BCPG_RS10915 or BCPG_RS25130.

Carbon fixation in photosynthetic organisms
- H2O + Sedoheptulose 1,7-bisphosphate -> phosphate + Sedoheptulose 7-phosphate in the cytosol. Sedoheptulose 1,7-bisphosphate 1-phosphohydrolase, encoded by WP_034174179.1 or BCPG_RS11060.

Selenoamino acid metabolism
- H2O + Se-Adenosylselenohomocysteine -> Adenosine + Selenohomocysteine in the cytosol. Se-Adenosylselenohomocysteine Hydrolase (EC 3.3.1.1), encoded by WP_006477957.1 or BCPG_RS06520 or BCPG_RS28130 or BCPG_RS22275.

Plant polysaccharide degradation
- H2O + Sucrose -> D-Fructose + D-glucose in the cytosol. sucrose hydrolyzing enzyme (EC 3.2.1.26), encoded by WP_034175440.1.

ROS detoxification
- Hydrogen peroxide + Reduced thioredoxin -> 2 H2O + Oxidized thioredoxin in the cytosol. hydrogen peroxide reductase (thioredoxin) (EC 1.11.1.7), encoded by WP_006480533.1 or BCPG_RS22285 or BCPG_RS22020 or BCPG_RS22155 or BCPG_RS15465.
- 2 Hydrogen peroxide -> 2 H2O + O2 in the cytosol. Hydrogen-Peroxide:Hydrogen-Peroxide Oxidoreductase Ec:1.11.1.6, encoded by (BCPG_RS19360 or WP_006479391.1 or WP_034174635.1 or BCPG_RS30980 or BCPG_RS07375 or BCPG_RS22425 or BCPG_RS05500 or WP_006479961.1) or (BCPG_RS19360 or WP_006479391.1 or WP_034174635.1 or BCPG_RS30980 or BCPG_RS07375 or BCPG_RS22425 or BCPG_RS05500 or WP_006479961.1).